Cardiolipin Biosynthesis CL(18:0/18:2(9Z,12Z)/18:0/22:5(4Z,7Z,10Z,13Z,16Z)) (SMP0069663, PW070677)

Organism: Mus musculus
Category: Metabolic
Propagated by homology from PW029086

Description
Cardiolipin (CL) is an important component of the inner mitochondrial membrane where it constitutes about 20% of the total lipid composition. It is essential for the optimal function of numerous enzymes that are involved in mitochondrial energy metabolism (Wikipedia). Cardiolipin biosynthesis occurs mainly in the mitochondria, but there also exists an alternative synthesis route for CDP-diacylglycerol that takes place in the endoplasmic reticulum. This second route may supplement this pathway. All membrane-localized enzymes are coloured dark green in the image. First, dihydroxyacetone phosphate (or glycerone phosphate) from glycolysis is used by the cytosolic enzyme glycerol-3-phosphate dehydrogenase [NAD(+)] to synthesize sn-glycerol 3-phosphate. Second, the mitochondrial outer membrane enzyme glycerol-3-phosphate acyltransferase esterifies an acyl-group to the sn-1 position of sn-glycerol 3-phosphate to form 1-acyl-sn-glycerol 3-phosphate (lysophosphatidic acid or LPA). Third, the enzyme 1-acyl-sn-glycerol-3-phosphate acyltransferase converts LPA into phosphatidic acid (PA or 1,2-diacyl-sn-glycerol 3-phosphate) by esterifying an acyl-group to the sn-2 position of the glycerol backbone. PA is then transferred to the inner mitochondrial membrane to continue cardiolipin synthesis. Fourth, magnesium-dependent phosphatidate cytidylyltransferase catalyzes the conversion of PA into CDP-diacylglycerol. Fifth, CDP-diacylglycerol--glycerol-3-phosphate 3-phosphatidyltransferase synthesizes phosphatidylglycerophosphate (PGP). Sixth, phosphatidylglycerophosphatase and protein-tyrosine phosphatase dephosphorylates PGP to form phosphatidylglycerol (PG). Last, cardiolipin synthase catalyzes the synthesis of cardiolipin by transferring a phosphatidyl group from a second CDP-diacylglycerol to PG. It requires a divalent metal cation cofactor.

Steps
1. NADH + Dihydroxyacetone phosphate + Hydrogen Ion => NAD + Glycerol 3-phosphate; enzyme: Glycerol-3-phosphate dehydrogenase [NAD(+)], cytoplasmic (Gpd1)
2. Stearoyl-CoA + Glycerol 3-phosphate => Coenzyme A + LPA(18:0/0:0); enzyme: Glycerol-3-phosphate acyltransferase 1, mitochondrial (Gpam)
3. Linoleoyl-CoA + LPA(18:0/0:0) => Coenzyme A + PA(18:0/18:2(9Z,12Z)); enzyme: 1-acyl-sn-glycerol-3-phosphate acyltransferase epsilon (Agpat5)
4. Transport: PA(18:0/18:2(9Z,12Z)) [Mitochondrial Outer Membrane] => PA(18:0/18:2(9Z,12Z)) [Mitochondrial Inner Membrane]
5. Cytidine triphosphate + PA(18:0/18:2(9Z,12Z)) => CDP-DG(18:0/18:2(9Z,12Z)) + Pyrophosphate; enzyme: Phosphatidate cytidylyltransferase 2 (Cds2); EC 2.7.7.41
6. CDP-DG(18:0/18:2(9Z,12Z)) + Glycerol 3-phosphate => Cytidine monophosphate + PGP(18:0/18:2(9Z,12Z)); enzyme: CDP-diacylglycerol--glycerol-3-phosphate 3-phosphatidyltransferase, mitochondrial (Pgs1); EC 2.7.8.5
7. Water + PGP(18:0/18:2(9Z,12Z)) => PG(18:0/18:2(9Z,12Z)) + Phosphate; enzyme: Phosphatidylglycerophosphatase and protein-tyrosine phosphatase 1 (Ptpmt1)
8. CDP-DG(18:0/22:5(4Z,7Z,10Z,13Z,16Z)) + PG(18:0/18:2(9Z,12Z)) => Cytidine monophosphate + CL(18:0/18:2(9Z,12Z)/18:0/22:5(4Z,7Z,10Z,13Z,16Z)); enzyme: Cardiolipin synthase (CMP-forming) (Crls1)

Linked pathways
Glycolysis via Dihydroxyacetone phosphate

Proteins
Glycerol-3-phosphate acyltransferase 1, mitochondrial (Gpam, Q61586); Phosphatidylglycerophosphatase and protein-tyrosine phosphatase 1 (Ptpmt1, Q66GT5); CDP-diacylglycerol--glycerol-3-phosphate 3-phosphatidyltransferase, mitochondrial (Pgs1, Q8BHF7); Phosphatidate cytidylyltransferase 2 (Cds2, Q99L43); 1-acyl-sn-glycerol-3-phosphate acyltransferase epsilon (Agpat5, Q9D1E8); Cardiolipin synthase (CMP-forming) (Crls1, Q80ZM8); Glycerol-3-phosphate dehydrogenase [NAD(+)], cytoplasmic (Gpd1, P13707)

Metabolites
CDP-DG(18:0/18:2(9Z,12Z)); CDP-DG(18:0/22:5(4Z,7Z,10Z,13Z,16Z)); CL(18:0/18:2(9Z,12Z)/18:0/22:5(4Z,7Z,10Z,13Z,16Z)); Coenzyme A; Cytidine monophosphate; Cytidine triphosphate; Dihydroxyacetone phosphate; Glycerol 3-phosphate; Hydrogen Ion; LPA(18:0/0:0); Linoleoyl-CoA; NAD; NADH; PA(18:0/18:2(9Z,12Z)); PG(18:0/18:2(9Z,12Z)); PGP(18:0/18:2(9Z,12Z)); Phosphate; Pyrophosphate; Stearoyl-CoA; Water

References
PMID 22409430